One subsystem of EMBL GEMs Brevundimonas bacteroides DSM 4726, a genome-scale metabolic model of Brevundimonas bacteroides DSM 4726: 12 reactions and 10 genes.
The model file names no subsystems; reactions are grouped by the subsystem or pathway that their identifiers have in BiGG, VMH, KEGG or MetaCyc, so a group may be only a fragment of its pathway.

- 2-Amino-4-hydroxy-6-(erythro-1,2,3-trihydroxypropyl)dihydropteridine triphosphate + 3 H2O => Dihydroneopterin + 2 H+ + 3 Phosphate in the cytosol. Alkaline phosphatase  Dihydroneopterin (EC 3.1.3.1), encoded by WP_029415437.1.
- Glycolaldehyde + H2O + NAD+ => Glycolate + 2 H+ + NADH in the cytosol. Glycolaldehyde dehydrogenase (EC 1.2.1.21), no gene assigned.
- ATP + 2 Amino 4 hydroxy 6 hydroxymethyl 7 8 dihydropteridine => AMP + H+ + 2 Amino 4 hydroxy 6 hydroxymethyl 7 8 dihydropteridine diphosphate in the cytosol. 2-amino-4-hydroxy-6-hydroxymethyldihydropteridine diphosphokinase, encoded by WP_029416140.1.
- 4-Aminobenzoate + 2 Amino 4 hydroxy 6 hydroxymethyl 7 8 dihydropteridine diphosphate => Dihydropteroate + Diphosphate in the cytosol. Dihydropteroate synthase (EC 2.5.1.15), encoded by WP_029416140.1 or WP_029417367.1.
- 5,10-Methylenetetrahydrofolate + NADP+ <=> 5,10-Methenyltetrahydrofolate + NADPH in the cytosol. Methylenetetrahydrofolate dehydrogenase (NADP) (EC 1.5.1.5), encoded by WP_029416369.1 or WP_029417827.1.
- H2O + 5,10-Methenyltetrahydrofolate <=> 10-Formyltetrahydrofolate + H+ in the cytosol. Methenyltetrahydrofolate cyclohydrolase (EC 3.5.4.9), encoded by WP_029416369.1 or WP_029417827.1.
- 10-Formyltetrahydrofolate + H2O => Formate + H+ + 5,6,7,8-Tetrahydrofolate in the cytosol. Formyltetrahydrofolate deformylase (EC 3.5.1.10), encoded by WP_029416368.1.
- H2O + 5,10-Methenyltetrahydrofolate => 5-Formyltetrahydrofolate + H+ in the cytosol. Tetrahydrofolate aminomethyltransferase (EC 2.1.2.10), encoded by WP_029416095.1.
- 5-Formyltetrahydrofolate + H+ => H2O + 5,10-Methenyltetrahydrofolate in the cytosol. Aminomethyltransferase (EC 2.1.2.10), encoded by WP_035293858.1.
- 5,10-Methylenetetrahydrofolate + NAD+ => 5,10-Methenyltetrahydrofolate + NADH in the cytosol. Methylenetetrahydrofolate dehydrogenase  NAD (EC 1.5.1.15), encoded by WP_029414860.1.
- 2 H+ + 5,10-Methylenetetrahydrofolate + NADH => 5-Methyltetrahydrofolate + NAD+ in the cytosol. 5,10-methylenetetrahydrofolate reductase (NADH) (EC 1.5.1.20), encoded by WP_029417775.1.
- H+ + 5,10-Methylenetetrahydrofolate + NADH => 5-Methyltetrahydrofolate + NAD+ in the cytosol. 5,10-methylenetetrahydrofolate reductase (NADH) (EC 1.5.1.20), encoded by WP_029417775.1.

Subsystem: Folate Metabolism